One subsystem of SRR9221997.asm1 (Gibbons-Lab/2021_microbiome_course_data), a genome-scale metabolic model of an organism or community that the file does not name: 6 reactions and 1 gene.
The model file names no subsystems; reactions are grouped by the subsystem or pathway that their identifiers have in BiGG, VMH, KEGG or MetaCyc, so a group may be only a fragment of its pathway.

1. Carboxymycobactin secretion  to periplasm
   Carboxymycobactin T (R=8 carbon, final carbon is carboxyl group) [cytosol] + H+ [periplasm] → Carboxymycobactin T (R=8 carbon, final carbon is carboxyl group) [periplasm] + H+ [cytosol]

2. Carboxymycobactin secretion  to extracellular
   Carboxymycobactin T (R=8 carbon, final carbon is carboxyl group) [periplasm] + H+ [periplasm] → Carboxymycobactin T (R=8 carbon, final carbon is carboxyl group) [extracellular space] + H+ [cytosol]

3. Ferrypioverdine  Pputida specific  Ton dependent transport
   Ferrypyoverdine P putida KT2440 specific [extracellular space] + H+ [periplasm] → Ferrypyoverdine P putida KT2440 specific [periplasm] + H+ [cytosol]

4. Ferrypyoverdine  dissociation reduction  Pputida specific
   2 Ferrypyoverdine P putida KT2440 specific + Reduced pyrroloquinoline-quinone ⇌ 2 Fe2+ + 2 H+ + Pyrroloquinoline-quinone + 2 Pyoverdine P putida specific  (periplasm)

5. Pyoverdine export system
   ATP [cytosol] + H2O [cytosol] + Pyoverdine P putida specific [periplasm] → ADP [cytosol] + H+ [cytosol] + Phosphate [cytosol] + Pyoverdine P putida specific [extracellular space]
   Genes: k141_161_38

6. Ferripyoverdine complex formation  P putida KT2440 specific
   Iron (Fe3+) + Pyoverdine P putida specific ⇌ Ferrypyoverdine P putida KT2440 specific  (extracellular space)
   Genes: none (spontaneous)

Subsystem: Iron uptake and metabolism